68892.124 (emmamglass/ProbioticsAndWomensHealth): Terpenoid backbone biosynthesis
Organism: Streptococcus infantis
10 reactions and 7 genes.
The model file names no subsystems; reactions are grouped by the subsystem or pathway that their identifiers have in BiGG, VMH, KEGG or MetaCyc, so a group may be only a fragment of its pathway.
Gene identifiers with a prefix, such as sgw:D7D53_01070, appear to be sequence matches in KEGG and can belong to other species.

1. Hydroxymethylglutaryl-Coa Reductase, EC 1.1.1.88
   Mevalonic acid + 2 NAD + CoA <=> HMG-CoA + 2 NADH + 2 H+  (cytosol)
   Genes: sgw:D7D53_01070

2. (E)-4-hydroxy-3-methylbut-2-en-1-yl diphosphate reductase, EC 1.17.1.2
   1-Hydroxy-2-methyl-2-butenyl 4-diphosphate + NADH + H+ => H2O + NAD + DMAPP  (cytosol)
   Genes: sth:STH1670

3. (2E,6E)-farnesyl diphosphate synthetase, EC 2.5.1.1
   DMAPP + Isopentenyldiphosphate => PPi + H+ + Geranyldiphosphate  (cytosol)
   Genes: strn:SNAG_0880

4. (2E,6E)-farnesyl diphosphate synthase, EC 2.5.1.10
   Isopentenyldiphosphate + Geranyldiphosphate => Farnesyldiphosphate + PPi + H+  (cytosol)
   Genes: strn:SNAG_0880

5. Trans,Trans-Farnesyl-Diphosphate:Isopentenyl-Diphosphate Farnesyltranstransferase, EC 2.5.1.29
   Isopentenyldiphosphate + Farnesyldiphosphate => Geranylgeranyl diphosphate + PPi + H+  (cytosol)
   Genes: strn:SNAG_0880

6. Isopentenylpyrophosphate Isomerase, EC 5.3.3.2
   Isopentenyldiphosphate <=> DMAPP  (cytosol)
   Genes: stv:V470_07975

7. (E)-4-hydroxy-3-methylbut-2-en-1-yl diphosphate reductase, EC 1.17.1.2
   NADPH + H+ + 1-Hydroxy-2-methyl-2-butenyl 4-diphosphate => H2O + NADP + Isopentenyldiphosphate  (cytosol)
   Genes: sth:STH1670

8. Di-Trans,Poly-Cis-Decaprenyl-Diphosphate:Isopentenyl-Diphosphate, EC 2.5.1.31
   trans,trans,cis-Geranylgeranyl diphosphate + 7 Isopentenyldiphosphate => 7 PPi + 7 H+ + Bactoprenyl diphosphate  (cytosol)
   Genes: spn:SP_0261

9. Atp:(R)-5-Phosphomevalonate Phosphotransferase, EC 2.7.4.2
   5-phosphomevalonate + ATP + H+ <=> 5-diphosphomevalonate + ADP  (cytosol)
   Genes: sgw:D7D53_00740

10. Atp:(R)-5-Diphosphomevalonate Carboxy-Lyase (Adding Atp; Isopentenyl-Diphosphate-Forming), EC 4.1.1.33
   5-diphosphomevalonate + ATP => Isopentenyldiphosphate + ADP + Phosphate + CO2  (cytosol)
   Genes: sgw:D7D53_00735

Genes: sgw:D7D53_01070, strn:SNAG_0880, sth:STH1670, sgw:D7D53_00740, stv:V470_07975, sgw:D7D53_00735, spn:SP_0261